Valine, leucine and isoleucine biosynthesis in Legionella longbeachae
Subsystem of 450.90 (emmamglass/PATHGENN), a genome-scale metabolic model of Legionella longbeachae. It holds 4 reactions and 4 genes.
The model file names no subsystems; reactions are grouped by the subsystem or pathway that their identifiers have in BiGG, VMH, KEGG or MetaCyc, so a group may be only a fragment of its pathway.
Identifiers like llo:LLO_0604 are KEGG genes, often of other species, which seem to stand in for this genome's matching genes.

1. L-Isoleucine:NAD+ oxidoreductase(deaminating), EC 1.4.1.9
   L-Isoleucine + H2O + NAD <-> 3MOP + NADH + NH3 + H+  (cytosol)
   Genes: llo:LLO_0604

2. Acetolactate Synthase, EC 2.2.1.6
   Pyruvate + H+ + 2-Oxobutyrate <-> CO2 + 2-Aceto-2-hydroxybutanoate  (cytosol)
   Genes: llo:LLO_3139 or rub:GBA63_11955

3. (S)-2-acetolactate pyruvate-lyase (carboxylating), EC 2.2.1.6, 4.1.3.18
   2 Pyruvate + H+ -> CO2 + (2S)-2-hydroxy-2-methyl-3-oxobutanoate  (cytosol)
   Genes: llo:LLO_3139 or rub:GBA63_11955

4. Valine--Pyruvate Aminotransferase, EC 2.6.1.66
   Pyruvate + L-Valine <-> L-Alanine + 3-Methyl-2-oxobutanoate  (cytosol)
   Genes: lhk:LHK_02491

Genes: llo:LLO_0604, llo:LLO_3139, rub:GBA63_11955, lhk:LHK_02491